Histidine metabolism in an organism or community that the file does not name
Subsystem of new_model_v2 (LewisLabUCSD/celegans_reconciliation), a genome-scale metabolic model of an organism or community that the file does not name. It holds 8 reactions and 10 genes.

1. L-histidine ammonia-lyase (urocanate-forming)
   L-Histidine -> Ammonium + Urocanate  (cytosol)
   Genes: F47B10.2

2. 4,5-Dihydro-4-oxo-5-imidazolepropanoate hydro-lyase
   H2O + Urocanate -> 4-Imidazolone-5-propanoate  (cytosol)
   Genes: Y51H4A.7

3. imidazolonepropionase
   H2O + 4-Imidazolone-5-propanoate -> H+ + N-Formimidoyl-L-glutamate  (cytosol)
   Genes: T12A2.1

4. formimidoylglutamate deiminase
   3 H+ + H2O + N-Formimidoyl-L-glutamate -> Ammonium + N-Formyl-L-glutamate  (cytosol)
   Genes: F38E11.3

5. N-formylglutamate deformylase
   H2O + N-Formyl-L-glutamate -> 2 H+ + L-Glutamate + Formate  (cytosol)
   Genes: unknown gene

6. L-histidine carboxy-lyase (histamine-forming)
   H+ + L-Histidine -> CO2 + Histamine  (cytosol)
   Genes: C05D2.4 or C05D2.3 or ZK829.2 or K01C8.3

7. N-Methylhistamine:oxygen oxidoreductase (deaminating) (copper-containing)
   H2O + O2 + N-Methylhistamine -> Hydrogen peroxide + Ammonium + 3-Methylimidazole acetaldehyde  (cytosol)
   Genes: B0019.1

8. 3-Methylimidazole acetaldehyde:NAD+ oxidoreductase
   H2O + NAD+ + 3-Methylimidazole acetaldehyde <-> 2 H+ + NADH + 3-Methylimidazoleacetic acid  (cytosol)
   Genes: T08B1.3

Genes: F47B10.2, Y51H4A.7, C05D2.4, C05D2.3, ZK829.2, K01C8.3, T12A2.1, F38E11.3, T08B1.3, B0019.1